One subsystem of Path2Models BMID000000142562, a genome-scale metabolic model of Mycoplasma genitalium M6282: 4 reactions and 2 genes.
The model assigns no subsystems; reactions are grouped by the KEGG pathway of their KEGG reaction, so a group may be only a fragment of its pathway. Arrows are two-way because the pipeline did not curate directions.

1. 2-Phospho-D-glycerate 2,3-phosphomutase, EC 5.4.2.1, 5.4.2.4
   3-phospho-D-glycerate <=> 2-phospho-D-glycerate  (intracellular)
   Genes: CM3_02665

2. S-aminomethyldihydrolipoylprotein:(6S)-tetrahydrofolate aminomethyltransferase (ammonia-forming), EC 2.1.2.10
   NH4(+) + dihydrolipoylprotein + (6R)-5,10-methylenetetrahydrofolate <=> (6S)-5,6,7,8-tetrahydrofolate + S(8)-aminomethyldihydrolipoylprotein  (intracellular)
   Genes: CM3_02480

3. 5,10-Methylenetetrahydrofolate:glycine hydroxymethyltransferase, EC 2.1.2.1
   (6R)-5,10-methylenetetrahydrofolate + H2O + glycine <=> L-serine + (6S)-5,6,7,8-tetrahydrofolate  (intracellular)
   Genes: CM3_02480

4. L-Serine:glyoxylate aminotransferase, EC 2.6.1.45
   L-serine + glyoxylate <=> glycine + 3-hydroxypyruvate  (intracellular)
   Genes: CM3_02480

Subsystem: Glycine, serine and threonine metabolism